Glutamate metabolism in Streptococcus agalactiae STIR CD 28
Subsystem of AGORA2 Streptococcus agalactiae STIR CD 28, a genome-scale metabolic model of Streptococcus agalactiae STIR CD 28, version 2.01. It holds 5 reactions and 5 genes.

1. L-Alanine Transaminase (ALATA_L), EC 2.6.1.2
   2-Oxoglutarate + L-alanine ⇌ L-glutamate + Pyruvate  (cytosol)
   Genes: 1154856.3.790.peg

2. ATP:L-glutamate 1-phosphotransferase (G1PT)
   ATP + L-glutamate + H+ ⇌ ADP + L-Glutamyl 1-phosphate  (cytosol)
   Genes: SAG0132_RS112620 or QOR44_RS08600 [WP_001096753.1]

3. Glutamine Synthetase (GLNS), EC 6.3.1.2
   ATP + L-glutamate + Ammonium → ADP + L-glutamine + H+ + phosphate  (cytosol)
   Genes: 1154856.3.1678_18.peg

4. glutamate racemase (GLUR), EC 5.1.1.3
   D-Glutamate ⇌ L-glutamate  (cytosol)
   Genes: 1154856.3.210.peg

5. 1-pyrroline-5-carboxylate dehydrogenase (P5CD), EC 1.5.1.12
   1-Pyrroline-5-carboxylate + 2 H2O + NAD+ → L-glutamate + H+ + NADH  (cytosol)